tRNA charging in an organism or community that the file does not name
Subsystem of NceranaeBRL01 (maureencarey/paradigm), a genome-scale metabolic model of an organism or community that the file does not name. It holds 19 reactions and 20 genes.
The model file names no subsystems; reactions are grouped by the subsystem or pathway that their identifiers have in BiGG, VMH, KEGG or MetaCyc, so a group may be only a fragment of its pathway.

1. Alanyl-tRNA synthetase (ALATRS), EC 6.1.1.7
   L-Alanine + ATP + TRNA(Ala) → L-Alanyl-tRNA(Ala) + AMP + Diphosphate  (cytosol)
   Genes: NCER_101964-t26_1-p1
   MetaNetX MNXR95701

2. Arginyl-tRNA synthetase (ARGTRS), EC 6.1.1.19
   L-Arginine + ATP + TRNA(Arg) → AMP + L-Arginyl-tRNA(Arg) + Diphosphate  (cytosol)
   Genes: NCER_101716-t26_1-p1
   KEGG R03646; MetaNetX MNXR95950

3. Lysyl-tRNA synthetase (LYSTRS), EC 6.1.1.6
   ATP + L-Lysine + TRNA(Lys) → AMP + L-Lysine-tRNA (Lys) + Diphosphate  (cytosol)
   Genes: NCER_100909-t26_1-p1
   KEGG R03658; MetaNetX MNXR101264

4. Valyl-tRNA synthetase (VALTRS), EC 6.1.1.9
   ATP + TRNA(Val) + L-Valine → AMP + Diphosphate + L-Valyl-tRNA(Val)  (cytosol)
   Genes: NCER_101032-t26_1-p1
   KEGG R03665; MetaNetX MNXR105186

5. Phenylalanyl-tRNA synthetase (PHETRS), EC 6.1.1.20
   ATP + L-Phenylalanine + TRNA(Phe) → AMP + L-Phenylalanyl-tRNA(Phe) + Diphosphate  (cytosol)
   Genes: (NCER_100038-t26_1-p1 and NCER_101490-t26_1-p1) or NCER_100038-t26_1-p1 or NCER_101490-t26_1-p1
   KEGG R03660; MetaNetX MNXR102634

6. Cysteinyl-tRNA synthetase (CYSTRS), EC 6.1.1.15, 6.1.1.16
   ATP + L-Cysteine + TRNA(Cys) → AMP + L-Cysteinyl-tRNA(Cys) + Diphosphate  (cytosol)
   Genes: NCER_100366-t26_1-p1
   KEGG R03650; MetaNetX MNXR97018

7. Leucyl-tRNA synthetase (LEUTRS), EC 6.1.1.4
   ATP + L-Leucine + TRNA(Leu) → AMP + L-Leucyl-tRNA(Leu) + Diphosphate  (cytosol)
   Genes: NCER_100842-t26_1-p1
   KEGG R03657; MetaNetX MNXR101053

8. Methionyl-tRNA synthetase (METTRS), EC 6.1.1.10
   ATP + L-Methionine + TRNA(Met) → AMP + L-Methionyl-tRNA (Met) + Diphosphate  (cytosol)
   Genes: NCER_101052-t26_1-p1
   KEGG R03659; MetaNetX MNXR101488

9. Threonyl-tRNA synthetase (THRTRS), EC 6.1.1.3
   ATP + L-Threonine + TRNA(Thr) → AMP + Diphosphate + L-Threonyl-tRNA(Thr)  (cytosol)
   Genes: NCER_101598-t26_1-p1
   KEGG R03663; MetaNetX MNXR104848

10. Tryptophanyl-tRNA synthetase (TRPTRS), EC 6.1.1.2
   ATP + TRNA(Trp) + L-Tryptophan → AMP + Diphosphate + L-Tryptophanyl-tRNA(Trp)  (cytosol)
   Genes: NCER_101183-t26_1-p1
   KEGG R03664; MetaNetX MNXR104948

11. Asparaginyl-tRNA synthetase (ASNTRS), EC 6.1.1.22
   L-Asparagine + ATP + TRNA Asn C10H17O10PR2 → AMP + L-Asparaginyl-tRNA(Asn) + Diphosphate  (cytosol)
   Genes: NCER_100652-t26_1-p1
   KEGG R03648; MetaNetX MNXR96064

12. Glutaminyl-tRNA synthetase (GLNTRS), EC 6.1.1.18
   ATP + L-Glutamine + TRNA(Gln) → AMP + L-Glutaminyl-tRNA(Gln) + Diphosphate  (cytosol)
   Genes: NCER_100619-t26_1-p1 or NCER_102160-t26_1-p1
   KEGG R03652; MetaNetX MNXR100257

13. Glycyl-tRNA synthetase (GLYTRS), EC 6.1.1.14
   ATP + Glycine + TRNA(Gly) → AMP + Glycyl-tRNA(Gly) + Diphosphate  (cytosol)
   Genes: NCER_101261-t26_1-p1
   KEGG R03654; MetaNetX MNXR100365

14. Histidyl-tRNA synthetase (HISTRS), EC 6.1.1.21
   ATP + L-Histidine + TRNA(His) → AMP + L-Histidyl-tRNA(His) + Diphosphate  (cytosol)
   Genes: NCER_101238-t26_1-p1
   KEGG R03655; MetaNetX MNXR100643

15. Isoleucyl-tRNA synthetase (ILETRS), EC 6.1.1.5
   ATP + L-Isoleucine + TRNA(Ile) → AMP + L-Isoleucyl-tRNA(Ile) + Diphosphate  (cytosol)
   Genes: NCER_100885-t26_1-p1
   KEGG R03656; MetaNetX MNXR100820

16. Prolyl-tRNA synthetase (PROTRS), EC 6.1.1.15
   ATP + L-Proline + TRNA(Pro) → AMP + Diphosphate + L-Prolyl-tRNA(Pro)  (cytosol)
   Genes: NCER_100753-t26_1-p1
   KEGG R03661; MetaNetX MNXR103208

17. Seryl-tRNA synthetase (SERTRS), EC 6.1.1.11
   ATP + L-Serine + TRNA(Ser) → AMP + Diphosphate + L-Seryl-tRNA(Ser)  (cytosol)
   Genes: NCER_100508-t26_1-p1
   KEGG R03662; MetaNetX MNXR104350

18. Tyrosyl-tRNA synthetase (TYRTRS), EC 6.1.1.1
   ATP + TRNA(Tyr) + L-Tyrosine → AMP + Diphosphate + L-Tyrosyl-tRNA(Tyr)  (cytosol)
   Genes: NCER_100158-t26_1-p1
   KEGG R02918; MetaNetX MNXR105001

19. Seryl-tRNA synthetase (selenocystein) (SERTRS2), EC 6.1.1.11
   ATP + L-Serine + TRNA(SeCys) → AMP + Diphosphate + L-Seryl-tRNA(Sec)  (cytosol)
   MetaNetX MNXR104309